pyruvate fermentation to (S)-acetoin in an organism or community that the file does not name
Subsystem of ecoli_k12-draft (kshitijtandon/fisabio-gapseq-workshop), a genome-scale metabolic model of an organism or community that the file does not name. It holds 8 reactions and 7 genes.

1. Acetoin:NAD+ oxidoreductase (rxn01685_c0), EC 1.1.1.304
   NAD + ACTN ⇌ H+ + NADH + DTYL  (cytosol)
   Genes: NP_416921.4

2. pyruvate:pyruvate acetaldehydetransferase (decarboxylating) (rxn00003_c0), EC 2.2.1.6, 4.1.3.18
   H+ + 2 Pyruvate → CO2 + ALCTT  (cytosol)
   Genes: NP_414620.1 and (NP_415040.1 or NP_415392.1 or NP_418127.1 or YP_025294.2)

3. 2-Acetolactate pyruvate-lyase (carboxylating) (rxn02185_c0), EC 2.2.1.6, 4.1.3.18
   ALCTT + TPP ⇌ Pyruvate + 2-Hydroxyethyl-ThPP  (cytosol)
   Genes: NP_414620.1 and (NP_415040.1 or NP_415392.1 or NP_418127.1 or YP_025294.2)

4. pyruvate:thiamin diphosphate acetaldehydetransferase (decarboxylating) (rxn00011_c0), EC 1.2.4.1
   H+ + Pyruvate + TPP → CO2 + 2-Hydroxyethyl-ThPP  (cytosol)
   Genes: NP_414620.1 and NP_414656.1 and (NP_415040.1 or NP_415392.1 or NP_418127.1 or YP_025294.2)

5. (S)-2-Aceto-2-hydroxybutanoate pyruvate-lyase (carboxylating) (rxn03194_c0), EC 2.2.1.6, 4.1.3.18
   2-Hydroxyethyl-ThPP + 2-Oxobutyrate ⇌ TPP + 2-Aceto-2-hydroxybutanoate  (cytosol)
   Genes: NP_414620.1 and (NP_415040.1 or NP_415392.1 or NP_418127.1 or YP_025294.2)

6. (S)-2-Acetolactate pyruvate-lyase (carboxylating) (rxn15491_c0), EC 2.2.1.6, 4.1.3.18
   TPP + (2S)-2-hydroxy-2-methyl-3-oxobutanoate ⇌ Pyruvate + 2-Hydroxyethyl-ThPP  (cytosol)
   Genes: NP_414620.1 and (NP_415040.1 or NP_415392.1 or NP_418127.1 or YP_025294.2)

7. pyruvate:2-oxobutanoate acetaldehydetransferase (decarboxylating) (rxn08043_c0), EC 2.2.1.6, 4.1.3.18
   H+ + Pyruvate + 2-Oxobutyrate → CO2 + 2-Aceto-2-hydroxybutanoate  (cytosol)
   Genes: NP_414620.1 and (NP_415040.1 or NP_415392.1 or NP_418127.1 or YP_025294.2)

8. pyruvate:pyruvate acetaldehydetransferase (decarboxylating) (rxn15021_c0), EC 2.2.1.6, 4.1.3.18
   H+ + 2 Pyruvate → CO2 + (2S)-2-hydroxy-2-methyl-3-oxobutanoate  (cytosol)
   Genes: NP_414620.1 and (NP_415040.1 or NP_415392.1 or NP_418127.1 or YP_025294.2)